Inositol phosphate metabolism in Lentilactobacillus rapi DSM 19907 = JCM 15042
Subsystem of Lactobacillus rapi DSM 19907 = JCM 15042 (Tjmoutinho/Lactobacillus), a genome-scale metabolic model of Lentilactobacillus rapi DSM 19907 = JCM 15042. It holds 3 reactions and 2 genes.
The model file names no subsystems; reactions are grouped by the subsystem or pathway that their identifiers have in BiGG, VMH, KEGG or MetaCyc, so a group may be only a fragment of its pathway.

1. 1D-myo-Inositol 1-phosphate phosphohydrolase, EC 3.1.3.25
   H2O + Inositol 1-phosphate → Phosphate + L-Inositol  (cytosol)
   Genes: 1423795_._4_._peg_._3115

2. 1D-myo-Inositol 4-phosphate phosphohydrolase, EC 3.1.3.25
   H2O + Inositol 4-phosphate → Phosphate + L-Inositol  (cytosol)
   Genes: 1423795_._4_._peg_._3115

3. 3D-(3,5/4)-Trihydroxycyclohexane-1,2-dione acylhydrolase (decyclizing), EC 3.7.1.-, 3.7.1.22
   H2O + DKDI → H+ + 5-Deoxy glucuronic acid  (cytosol)
   Genes: 1423795_._4_._peg_._24

Genes: 1423795_._4_._peg_._3115, 1423795_._4_._peg_._24